# Phosphatidylethanolamine Biosynthesis PE(22:5(7Z,10Z,13Z,16Z,19Z)/18:3(9Z,12Z,15Z)) (SMP0150845, PW152514)

Organism: Bos taurus
Category: Metabolite Pathway / Metabolic
Propagated by homology from SMP0015790

## Description
Phosphatidylethanolamines (PE) are a class of phospholipids that incorporate a phosphoric acid headgroup into a diacylglycerol backbone. They are the second most abundant phospholipid in eukaryotic cell membranes, and contrary to phosphatidylcholine, it is concentrated with phosphatidylserine in the cell membrane's inner leaflet. In Homo sapiens, there exist two phosphatidylethanolamine biosynthesis pathways. In the visualization, all enzymes that are dark green in colour are membrane-localized. The first pathway synthesizes phosphatidylethanolamine from ethanolamine via the Kennedy pathway. First, the cytosol-localized enzyme choline/ethanolamine kinase catalyzes the conversion of choline into phosphocholine. Second, choline-phosphate cytidylyltransferase, localized to the endoplasmic reticulum membrane, catalyzes the conversion of phosphocholine to CDP-choline. Last, choline/ethanolaminephosphotransferase catalyzes phosphatidylcholine biosynthesis from CDP-choline. It requires either magnesium or manganese ions as cofactors. Phosphatidylethanolamine is also synthesized from phosphatidylserine at the mitochondrial inner membrane by phosphatidylserine decarboxylase. Phosphatidylserine, itself, is synthesized using a base-exchange reaction with phosphatidylcholine. This reaction is catalyzed by phosphatidylserine synthase which is located in the endoplasmic reticulum membrane.

## Reactions among these elements
1. Ethanolamine + Adenosine triphosphate => O-Phosphoethanolamine + Adenosine diphosphate + Hydrogen Ion; catalyst: Choline/ethanolamine kinase
2. Cytidine triphosphate + O-Phosphoethanolamine => Pyrophosphate + CDP-ethanolamine; catalyst: Ethanolamine-phosphate cytidylyltransferase (PCYT2)
3. CDP-ethanolamine + DG(22:5(7Z,10Z,13Z,16Z,19Z)/18:3(9Z,12Z,15Z)/0:0) => Cytidine monophosphate + PE(22:5(7Z,10Z,13Z,16Z,19Z)/18:3(9Z,12Z,15Z)); catalyst: Choline/ethanolaminephosphotransferase
4. PC(22:5(7Z,10Z,13Z,16Z,19Z)/18:3(9Z,12Z,15Z)) + L-Serine => Choline + PS(22:5(7Z,10Z,13Z,16Z,19Z)/18:3(9Z,12Z,15Z)); catalyst: Phosphatidylserine synthase
5. PS(22:5(7Z,10Z,13Z,16Z,19Z)/18:3(9Z,12Z,15Z)) => PE(22:5(7Z,10Z,13Z,16Z,19Z)/18:3(9Z,12Z,15Z)) + Carbon dioxide; catalyst: Phosphatidylserine decarboxylase

## Proteins
Ethanolamine-phosphate cytidylyltransferase (PCYT2, Q5EA75)

## Metabolites
Adenosine diphosphate; Adenosine triphosphate; Carbon dioxide; CDP-ethanolamine; Choline; Cytidine monophosphate; Cytidine triphosphate; DG(22:5(7Z,10Z,13Z,16Z,19Z)/18:3(9Z,12Z,15Z)/0:0); Ethanolamine; Hydrogen Ion; L-Serine; O-Phosphoethanolamine; PC(22:5(7Z,10Z,13Z,16Z,19Z)/18:3(9Z,12Z,15Z)); PE(22:5(7Z,10Z,13Z,16Z,19Z)/18:3(9Z,12Z,15Z)); Phosphatidylcholine; PS(22:5(7Z,10Z,13Z,16Z,19Z)/18:3(9Z,12Z,15Z)); Pyrophosphate

## References
PMID 19393038, PMID 16305752, PMID 6859873